Pyrimidine metabolism in an organism or community that the file does not name
Subsystem of P2_G7 (Mvgnu/glyclact), a genome-scale metabolic model of an organism or community that the file does not name. It holds 3 reactions and 2 genes.
The model file names no subsystems; reactions are grouped by the subsystem or pathway that their identifiers have in BiGG, VMH, KEGG or MetaCyc, so a group may be only a fragment of its pathway.

- N-Carbamoyl-beta-alanine + H2O + 2 H+ -> Beta-Alanine + CO2 + Ammonium in the cytosol. Beta-ureidopropionase (EC 3.5.1.6), encoded by DPBBEEMP_01954. Rhea 11184, 11185; KEGG R00905; MetaNetX MNXR96347.
- CTP + H2O + H+ -> Ammonium + UTP in the cytosol. DCTP deaminase (EC 3.5.4.13), no gene assigned. Rhea 30335, 30336; KEGG R00568; MetaNetX MNXR97202.
- H2O + UTP -> H+ + Phosphate + UDP in the cytosol. Nucleoside-triphosphatase (UTP) (EC 3.1.3.2, 3.6.1.15, 3.6.1.39, 3.6.1.5), encoded by DPBBEEMP_02706. KEGG R00159; MetaNetX MNXR101933.

Genes: DPBBEEMP_01954, DPBBEEMP_02706